Cardiolipin Biosynthesis CL(18:1(9Z)/22:5(4Z,7Z,10Z,13Z,16Z)/22:5(4Z,7Z,10Z,13Z,16Z)/20:4(5Z,8Z,11Z,14Z)) (SMP0094651, PW095672)

Organism: Rattus norvegicus
Category: Metabolic

Summary:
Cardiolipin (CL) is an important component of the inner mitochondrial membrane where it constitutes about 20% of the total lipid composition. It is essential for the optimal function of numerous enzymes that are involved in mitochondrial energy metabolism (Wikipedia). Cardiolipin biosynthesis occurs mainly in the mitochondria, but there also exists an alternative synthesis route for CDP-diacylglycerol that takes place in the endoplasmic reticulum. This second route may supplement this pathway. All membrane-localized enzymes are coloured dark green in the image. First, dihydroxyacetone phosphate (or glycerone phosphate) from glycolysis is used by the cytosolic enzyme glycerol-3-phosphate dehydrogenase [NAD(+)] to synthesize sn-glycerol 3-phosphate. Second, the mitochondrial outer membrane enzyme glycerol-3-phosphate acyltransferase esterifies an acyl-group to the sn-1 position of sn-glycerol 3-phosphate to form 1-acyl-sn-glycerol 3-phosphate (lysophosphatidic acid or LPA). Third, the enzyme 1-acyl-sn-glycerol-3-phosphate acyltransferase converts LPA into phosphatidic acid (PA or 1,2-diacyl-sn-glycerol 3-phosphate) by esterifying an acyl-group to the sn-2 position of the glycerol backbone. PA is then transferred to the inner mitochondrial membrane to continue cardiolipin synthesis. Fourth, magnesium-dependent phosphatidate cytidylyltransferase catalyzes the conversion of PA into CDP-diacylglycerol. Fifth, CDP-diacylglycerol--glycerol-3-phosphate 3-phosphatidyltransferase synthesizes phosphatidylglycerophosphate (PGP). Sixth, phosphatidylglycerophosphatase and protein-tyrosine phosphatase dephosphorylates PGP to form phosphatidylglycerol (PG). Last, cardiolipin synthase catalyzes the synthesis of cardiolipin by transferring a phosphatidyl group from a second CDP-diacylglycerol to PG. It requires a divalent metal cation cofactor.

Reactions and transport:
1. NADH + Dihydroxyacetone phosphate + Hydrogen Ion => NAD + Glycerol 3-phosphate; enzyme: Glycerol-3-phosphate dehydrogenase [NAD(+)], cytoplasmic (Gpd1l)
2. Oleoyl-CoA + Glycerol 3-phosphate => Coenzyme A + LPA(18:1(9Z)/0:0); enzyme: Glycerol-3-phosphate acyltransferase 2, mitochondrial (Gpat2)
3. Osbondoyl-CoA + LPA(18:1(9Z)/0:0) => Coenzyme A + PA(18:1(9Z)/22:5(4Z,7Z,10Z,13Z,16Z)); enzyme: 1-acylglycerol-3-phosphate O-acyltransferase 1
4. Transport: PA(18:1(9Z)/22:5(4Z,7Z,10Z,13Z,16Z)) [Mitochondrial Outer Membrane] => PA(18:1(9Z)/22:5(4Z,7Z,10Z,13Z,16Z)) [Mitochondrial Inner Membrane]
5. Cytidine triphosphate + PA(18:1(9Z)/22:5(4Z,7Z,10Z,13Z,16Z)) => CDP-DG(18:1(9Z)/22:5(4Z,7Z,10Z,13Z,16Z)) + Pyrophosphate; enzyme: Phosphatidate cytidylyltransferase (Cds2); EC 2.7.7.41
6. CDP-DG(18:1(9Z)/22:5(4Z,7Z,10Z,13Z,16Z)) + Glycerol 3-phosphate => Cytidine monophosphate + PGP(18:1(9Z)/22:5(4Z,7Z,10Z,13Z,16Z)); enzyme: CDP-diacylglycerol--glycerol-3-phosphate 3-phosphatidyltransferase (Pgs1); EC 2.7.8.5
7. Water + PGP(18:1(9Z)/22:5(4Z,7Z,10Z,13Z,16Z)) => PG(18:1(9Z)/22:5(4Z,7Z,10Z,13Z,16Z)) + Phosphate; enzyme: Phosphatidylglycerophosphatase and protein-tyrosine phosphatase 1 (Ptpmt1)
8. CDP-DG(22:5(4Z,7Z,10Z,13Z,16Z)/20:4(5Z,8Z,11Z,14Z)) + PG(18:1(9Z)/22:5(4Z,7Z,10Z,13Z,16Z)) => Cytidine monophosphate + CL(18:1(9Z)/22:5(4Z,7Z,10Z,13Z,16Z)/22:5(4Z,7Z,10Z,13Z,16Z)/20:4(5Z,8Z,11Z,14Z)); enzyme: Cardiolipin synthase (CMP-forming) (Crls1)

Linked pathways:
Glycolysis via Dihydroxyacetone phosphate

Proteins:
Phosphatidate cytidylyltransferase (Cds2, G3V8W2); Phosphatidylglycerophosphatase and protein-tyrosine phosphatase 1 (Ptpmt1, G3V7B6); CDP-diacylglycerol--glycerol-3-phosphate 3-phosphatidyltransferase (Pgs1, D4A5W8); Cardiolipin synthase (CMP-forming) (Crls1, Q5U2V5); Glycerol-3-phosphate dehydrogenase [NAD(+)] (Gpd1l, D3ZAP9); Glycerol-3-phosphate acyltransferase 2, mitochondrial (Gpat2, D3ZI76); 1-acylglycerol-3-phosphate O-acyltransferase 1

Metabolites:
CDP-DG(18:1(9Z)/22:5(4Z,7Z,10Z,13Z,16Z)); CDP-DG(22:5(4Z,7Z,10Z,13Z,16Z)/20:4(5Z,8Z,11Z,14Z)); CL(18:1(9Z)/22:5(4Z,7Z,10Z,13Z,16Z)/22:5(4Z,7Z,10Z,13Z,16Z)/20:4(5Z,8Z,11Z,14Z)); Coenzyme A; Cytidine monophosphate; Cytidine triphosphate; Dihydroxyacetone phosphate; Glycerol 3-phosphate; Hydrogen Ion; LPA(18:1(9Z)/0:0); NAD; NADH; Oleoyl-CoA; Osbondoyl-CoA; PA(18:1(9Z)/22:5(4Z,7Z,10Z,13Z,16Z)); PG(18:1(9Z)/22:5(4Z,7Z,10Z,13Z,16Z)); PGP(18:1(9Z)/22:5(4Z,7Z,10Z,13Z,16Z)); Phosphate; Pyrophosphate; Water